One subsystem of Diaphorobacter-nitroreducens (paromita98/RECONSTRUCTION-OF-GENOME-SCALE-METABOLIC-MODEL), a genome-scale metabolic model of Diaphorobacter nitroreducens: 7 reactions.

1. Acetamide amidohydrolase, EC 3.5.1.4
   H2O + Acetamide => NH3 + Acetate  (cytosol)
   KEGG R00321; MetaNetX MNXR95815

2. 2-phenylacetamide amidohydrolase, EC 3.5.1.4
   H2O + H+ + 2-Phenylacetamide => NH3 + PACT  (cytosol)
   KEGG R02540; MetaNetX MNXR95813

3. Indole-3-acetamide amidohydrolase, EC 3.5.1.4
   H2O + Indole-3-acetamide => NH3 + Indoleacetate  (cytosol)
   KEGG R03096; MetaNetX MNXR95814

4. 4-Guanidinobutanamide amidohydrolase, EC 3.5.1.4
   H2O + 4-Guanidinobutanamide => NH3 + 4-Guanidinobutanoate  (cytosol)
   KEGG R03180; MetaNetX MNXR95812

5. AMID5, EC 3.5.1.4
   H2O + Acrylamide => NH3 + Acrylate  (cytosol)
   KEGG R05551; MetaNetX MNXR95816

6. Acylamide aminohydrolase, EC 3.5.1.4
   H2O + Benzamide => NH3 + Benzoate  (cytosol)
   KEGG R05590; MetaNetX MNXR109702

7. Monocarboxylic acid amide amidohydrolase, EC 3.5.1.4
   H2O + Monocarboxylic acid amide => NH3 + Carboxylic acid  (cytosol)
   KEGG R03909; MetaNetX MNXR108518

Subsystem: indole-3-acetate biosynthesis III (bacteria)